A KEGG organism pathway
Organism: Flavobacterium sp. YJ01 (Prokaryotes > Bacteria > Bacteroidota > Flavobacterium)
Projected from a reference pathway through KEGG orthologs, so not all of it need apply to this organism.
Only part of this genome's gene assignments is listed here.

Reaction sequence 1 (genes listed for only part of it)
1. L-Valine <=> 3-Methyl-2-oxobutanoic acid. L-Valine + 2-Oxoglutarate <=> 3-Methyl-2-oxobutanoic acid + L-Glutamate (R01214, EC 2.6.1.42). Catalysed by branched-chain amino acid aminotransferase: P0R33_19265.
2. 3-Methyl-2-oxobutanoic acid => 2-Dehydropantoate. 5,10-Methylenetetrahydrofolate + 3-Methyl-2-oxobutanoic acid + H2O <=> Tetrahydrofolate + 2-Dehydropantoate (R01226, EC 2.1.2.11). Catalysed by 3-methyl-2-oxobutanoate hydroxymethyltransferase: panB (P0R33_19480).
3. 2-Dehydropantoate <=> (R)-Pantoate. Reaction R02472.
4. New starting compound: L-Aspartate => beta-Alanine. Reaction R00489.
5. (R)-Pantoate + beta-Alanine => Pantothenate. ATP + (R)-Pantoate + beta-Alanine <=> AMP + Diphosphate + Pantothenate (R02473, EC 6.3.2.1). Catalysed by pantoate--beta-alanine ligase: panC (P0R33_13585).

Further reactions
- Pantetheine 4'-phosphate <=> Dephospho-CoA. ATP + Pantetheine 4'-phosphate <=> Diphosphate + Dephospho-CoA (R03035, EC 2.7.7.3). Catalysed by pantetheine-phosphate adenylyltransferase: coaD (P0R33_03790).
- Pyruvate => (S)-2-Acetolactate. (S)-2-Acetolactate + CO2 <=> 2 Pyruvate (R00226, EC 2.2.1.6). Catalysed by acetolactate synthase I/II/III large subunit: ilvB (P0R33_00435).
- (S)-2-Acetolactate => (R)-2,3-Dihydroxy-3-methylbutanoate. (R)-2,3-Dihydroxy-3-methylbutanoate + NADP+ <=> (S)-2-Acetolactate + NADPH + H+ (R04439, EC 1.1.1.86). Catalysed by ketol-acid reductoisomerase: ilvC (P0R33_00425).

The pathway described above: Pantothenate and CoA biosynthesis - Flavobacterium sp. YJ01
KEGG pathway fly00770
Class: Metabolism > Metabolism of cofactors and vitamins

Modules complete in this genome
- Coenzyme A biosynthesis, pantothenate => CoA (M00120)
